Pentose phosphate pathway in an organism or community that the file does not name
Subsystem of RBC3P_PC (z-haiman/RBC-GEM), a genome-scale metabolic model of an organism or community that the file does not name. It holds 10 reactions and 11 genes.
The model file names no subsystems; reactions are grouped by the subsystem or pathway that their identifiers have in BiGG, VMH, KEGG or MetaCyc, so a group may be only a fragment of its pathway.

1. Glucose 6-phosphate dehydrogenase, EC 1.1.1.49
   beta-D-Glucose 6-phosphate [cytosol] + NADP+ [cytosol] + 4.2735 enzyme_G6PDH2 [protein compartment] → 6-phospho-D-glucono-1,5-lactone [cytosol] + H+ [cytosol] + NADPH [cytosol] + 4.2735 enzyme_G6PDH2_rev [protein compartment]
   Genes: G6PD
   Rhea 15841; KEGG R00835; MetaNetX MNXR99907

2. 6-phosphogluconolactonase, EC 3.1.1.31
   6-phospho-D-glucono-1,5-lactone [cytosol] + H2O [cytosol] + 4.2735 enzyme_PGL [protein compartment] ⇌ 6-phospho-D-gluconate [cytosol] + H+ [cytosol] + 4.2735 enzyme_PGL_rev [protein compartment]
   Genes: PGLS
   Rhea 12556; KEGG R02035; MetaNetX MNXR102539

3. Phosphogluconate dehydrogenase, EC 1.1.1.44
   6-phospho-D-gluconate [cytosol] + NADP+ [cytosol] + 4.2735 enzyme_GND [protein compartment] → CO2 [cytosol] + NADPH [cytosol] + D-Ribulose 5-phosphate [cytosol] + 4.2735 enzyme_GND_rev [protein compartment]
   Genes: PGD
   Rhea 10116; KEGG R01528; MetaNetX MNXR100389

4. Ribulose 5-phosphate 3-epimerase, EC 5.1.3.1
   D-Ribulose 5-phosphate [cytosol] + 4.2735 enzyme_RPE [protein compartment] ⇌ D-Xylulose 5-phosphate [cytosol] + 4.2735 enzyme_RPE_rev [protein compartment]
   Genes: RPE
   Rhea 13677; KEGG R01529; MetaNetX MNXR104083

5. Transketolase, EC 2.2.1.1
   Alpha-D-Ribose 5-phosphate [cytosol] + D-Xylulose 5-phosphate [cytosol] + 4.2735 enzyme_TKT1 [protein compartment] ⇌ Glyceraldehyde 3-phosphate [cytosol] + Sedoheptulose 7-phosphate [cytosol] + 4.2735 enzyme_TKT1_rev [protein compartment]
   Genes: TKT
   Rhea 10508; KEGG R01641; MetaNetX MNXR104868, MNXR107105

6. Transaldolase, EC 2.2.1.2
   Glyceraldehyde 3-phosphate [cytosol] + Sedoheptulose 7-phosphate [cytosol] + 4.2735 enzyme_TALA [protein compartment] ⇌ D-Erythrose 4-phosphate [cytosol] + D-Fructose 6-phosphate [cytosol] + 4.2735 enzyme_TALA_rev [protein compartment]
   Genes: TALDO1
   Rhea 17056, 17055; KEGG R08575; MetaNetX MNXR104715

7. Transketolase, EC 2.2.1.1
   D-Erythrose 4-phosphate [cytosol] + D-Xylulose 5-phosphate [cytosol] + 4.2735 enzyme_TKT2 [protein compartment] ⇌ D-Fructose 6-phosphate [cytosol] + Glyceraldehyde 3-phosphate [cytosol] + 4.2735 enzyme_TKT2_rev [protein compartment]
   Genes: TKT
   Rhea 27627, 27628; KEGG R01067; MetaNetX MNXR104869, MNXR106812

8. Ribose-5-phosphate isomerase, EC 5.3.1.6
   D-Ribulose 5-phosphate [cytosol] + 4.2735 enzyme_RPI [protein compartment] ⇌ Alpha-D-Ribose 5-phosphate [cytosol] + 4.2735 enzyme_RPI_rev [protein compartment]
   Genes: RPIA
   Rhea 14657; KEGG R01056; MetaNetX MNXR104084, MNXR106809

9. Phosphopentomutase, EC 5.4.2.2, 5.4.2.7
   Alpha-D-Ribose 1-phosphate [cytosol] + 4.2735 enzyme_PPM [protein compartment] ⇌ Alpha-D-Ribose 5-phosphate [cytosol] + 4.2735 enzyme_PPM_rev [protein compartment]
   Genes: PGM2
   Rhea 18793; KEGG R01057; MetaNetX MNXR103115, MNXR106810

10. Phosphoribosylpyrophosphate synthetase, EC 2.7.6.1
   ATP [cytosol] + Alpha-D-Ribose 5-phosphate [cytosol] + 4.2735 enzyme_PRPPS [protein compartment] → AMP [cytosol] + H+ [cytosol] + 5-Phospho-alpha-D-ribose 1-diphosphate [cytosol] + 4.2735 enzyme_PRPPS_rev [protein compartment]
   Genes: PRPS1 or PRPS2 or PRPS1L1
   Rhea 15609; KEGG R01049; MetaNetX MNXR103215, MNXR106802